One subsystem of A3R16 (sirno/niche_expansion_data), a genome-scale metabolic model of an organism or community that the file does not name: 5 reactions and 2 genes.
The model file names no subsystems; reactions are grouped by the subsystem or pathway that their identifiers have in BiGG, VMH, KEGG or MetaCyc, so a group may be only a fragment of its pathway.

1. Quinon:iron(III) oxidoreductase
   2 Fe3+ [extracellular space] + Ubiquinol [cytosol] -> 2 Fe2+ [extracellular space] + 2 H+ [extracellular space] + Ubiquinone [cytosol]

2. NAD:FAD oxidoreductase
   FADH2 + 2 NAD+ + Ferredoxin (reduced form 4:2) <-> FAD + 2 NADH + Ferredoxin (oxidized form 4:2)  (cytosol)

3. Periplasmic Cytochromes Intracellular cytochrome electron transfer (proton coupled, 1 H+ in)
   H+ [cytosol] + Ferricytochrome c [cytosol] + Periplasmic cytochromes c type - reduced [periplasm] -> H+ [periplasm] + Ferrocytochrome C [cytosol] + Periplasmic cytochromes c type oxidized [periplasm]
   Genes: SEED_fig_6666666_304718_peg_2907

4. Rubredoxin oxidoreductase
   NADH + 2 Rubredoxin oxidized -> H+ + NAD+ + 2 Rubredoxin reduced  (cytosol)
   Genes: SEED_fig_6666666_304718_peg_1510

5. Rubredoxin oxygen reductase
   4 H+ + O2 + 4 Rubredoxin reduced -> 2 H2O + 4 Rubredoxin oxidized  (cytosol)
   Genes: SEED_fig_6666666_304718_peg_1510

Subsystem: Energy Metabolism